# Benzoate degradation - Halobacterium salinarum NRC-34001
KEGG pathway hanr00362
Organism: Halobacterium salinarum NRC-34001 (Prokaryotes > Archaea > Methanobacteriota > Halobacterium)
Derived from the reference map by orthology, which does not show that the pathway is active here.
Class: Metabolism > Xenobiotics biodegradation and metabolism

## Reactions
3-Oxoadipyl-CoA => Succinyl-CoA + Acetyl-CoA. Succinyl-CoA + Acetyl-CoA <=> CoA + 3-Oxoadipyl-CoA (R00829, EC 2.3.1.16). Catalysed by acetyl-CoA acyltransferase: LJ422_08285.
3-Oxopimeloyl-CoA => Glutaryl-CoA. 3-Oxopimeloyl-CoA + CoA <=> Glutaryl-CoA + Acetyl-CoA (R05586, EC 2.3.1.16). Catalysed by acetyl-CoA acyltransferase: LJ422_08285.
Glutaryl-CoA => Crotonoyl-CoA. Glutaryl-CoA + Electron-transferring flavoprotein <=> Crotonoyl-CoA + Reduced electron-transferring flavoprotein + CO2 (R02488, EC 1.3.8.6). Catalysed by glutaryl-CoA dehydrogenase: LJ422_10095.
(S)-3-Hydroxybutanoyl-CoA => Acetoacetyl-CoA. (S)-3-Hydroxybutanoyl-CoA + NADP+ <=> Acetoacetyl-CoA + NADPH + H+ (R01976, EC 1.1.1.157). Catalysed by 3-hydroxybutyryl-CoA dehydrogenase: LJ422_02845.
Acetoacetyl-CoA => Acetyl-CoA. 2 Acetyl-CoA <=> CoA + Acetoacetyl-CoA (R00238, EC 2.3.1.16, 2.3.1.9). Catalysed by acetyl-CoA C-acetyltransferase: LJ422_02825, LJ422_03785; acetyl-CoA acyltransferase: LJ422_08285.
